Lysine metabolism in Staphylococcus aureus subsp aureus M013
Subsystem of AGORA2 Staphylococcus aureus subsp aureus M013, a genome-scale metabolic model of Staphylococcus aureus subsp aureus M013, version 2.01. It holds 8 reactions and 11 genes.

- L-Aspartate 4-semialdehyde + Pyruvate <=> 4-hydroxy-tetrahydrodipicolinate + Water + proton in the cytosol. 4-hydroxy-tetrahydrodipicolinate synthase, encoded by 1118959.3.1307.peg.
- 4-hydroxy-tetrahydrodipicolinate + proton + Nicotinamide adenine dinucleotide - reduced <=> Water + Nicotinamide adenine dinucleotide + 2,3,4,5-Tetrahydrodipicolinate in the cytosol. 4-hydroxy-tetrahydrodipicolinate reductase, encoded by 1118959.3.1308.peg.
- L-glutamate + Water + proton + 2,3,4,5-Tetrahydrodipicolinate => LL-2,6-Diaminoheptanedioate + 2-Oxoglutarate in the cytosol. L,L-diaminopimelate aminotransferase (irreversible), encoded by 1118959.3.1309.peg.
- LL-2,6-Diaminoheptanedioate <=> meso-2,6-Diaminoheptanedioate in the cytosol. diaminopimelate epimerase (EC 5.1.1.7), encoded by M013TW_RS06900. MetaNetX MNXR1432.
- meso-2,6-Diaminoheptanedioate + proton => Carbon dioxide + L-lysine in the cytosol. diaminopimelate decarboxylase (EC 4.1.1.20), encoded by 1118959.3.1249_21.peg or 1118959.3.1655_21.peg. MetaNetX MNXR1430.
- proton + L-lysine => 1,5-Diaminopentane + Carbon dioxide in the cytosol. lysine decarboxylase (EC 4.1.1.18), encoded by M013TW_RS02290. MetaNetX MNXR3346.
- 2-Oxoglutarate + N6-Acetyl-LL-2,6-diaminoheptanedioate <=> N Acetyl L 2 amino 6 oxopimelate + L-glutamate in the cytosol. Acetyl-L,L-diaminopimelate aminotransferase (EC 2.6.1.-), encoded by 1118959.3.1310.peg or 1118959.3.2187.peg or 1118959.3.515.peg. MetaNetX MNXR36038.
- Water + N6-Acetyl-LL-2,6-diaminoheptanedioate => LL-2,6-Diaminoheptanedioate + Acetate in the cytosol. N-acetyl-L,L-diaminopimelate deacetylase irreversible, encoded by 1118959.3.1311_18.peg.